One subsystem of AGORA2 Fusobacterium nucleatum subsp polymorphum F0401, a genome-scale metabolic model of Fusobacterium nucleatum subsp polymorphum F0401, version 2.01: 11 reactions and 10 genes.

1. 3,4-Dihydroxy-2-butanone-4-phosphate synthase, EC 4.1.99.12
   D-ribulose 5-phosphate(2-) -> 3,4-dihydroxy-2-butanone 4-phosphate + Formate + H+  (cytosol)
   Genes: 693991.3.2072_7.peg

2. riboflavin synthase, EC 2.5.1.9
   4-(1-D-Ribitylamino)-5-aminouracil + 3,4-dihydroxy-2-butanone 4-phosphate -> 6,7-Dimethyl-8-(1-D-ribityl)lumazine + 2 H2O + phosphate  (cytosol)
   Genes: 693991.3.2069_8.peg

3. riboflavin synthase, EC 2.5.1.9
   2 6,7-Dimethyl-8-(1-D-ribityl)lumazine -> 4-(1-D-Ribitylamino)-5-aminouracil + Riboflavin  (cytosol)
   Genes: 693991.3.2071_10.peg

4. Riboflavin Kinase, EC 2.7.1.26
   ATP + Riboflavin -> ADP + FMN + H+  (cytosol)
   Genes: 693991.3.1505_17_19.peg

5. FMN Adenylyltransferase, EC 2.7.7.2
   ATP + FMN + H+ -> FAD + Diphosphate  (cytosol)
   Genes: 693991.3.1505_17_19.peg

6. diaminohydroxyphosphoribosylaminopryrimidine deaminase (25drapp), EC 3.5.4.26
   2,5-Diamino-6-(ribosylamino)-4-(3H)-pyrimidinone 5-phosphate + H2O + H+ -> 5-Amino-6-(5-phosphoribosylamino)uracil + Ammonium  (cytosol)
   Genes: 693991.3.2070_2_5.peg

7. 5-amino-6-(5-phosphoribosylamino)uracil reductase, EC 1.1.1.193
   5-Amino-6-(5-phosphoribosylamino)uracil + H+ + NADPH -> 5-Amino-6-(5-phosphoribitylamino)uracil + NADP+  (cytosol)
   Genes: 693991.3.2070_2_5.peg

8. Ferroxidase, EC 1.16.3.1
   4 Fe2+ + 4 H+ + O2 -> 4 Fe3+ + 2 H2O  (cytosol)
   Genes: HMPREF9369_RS08510

9. GTP cyclohydrolase II, EC 3.5.4.25
   GTP + 3 H2O -> 2,5-Diamino-6-hydroxy-4-(5-phosphoribosylamino)-pyrimidine + Formate + 2 H+ + Diphosphate  (cytosol)
   Genes: 693991.3.2072_7.peg

10. diaminohydroxyphosphoribosylaminopyrimidine deaminase, EC 3.5.4.26
   2,5-Diamino-6-hydroxy-4-(5-phosphoribosylamino)-pyrimidine + H2O + H+ -> 5-Amino-6-(5-phosphoribosylamino)uracil + Ammonium  (cytosol)
   Genes: HMPREF9369_RS02050 and HMPREF9369_RS02050

11. GTP diphosphokinase, EC 2.7.6.5
   ATP + GTP -> AMP + Guanosine 3-diphosphate 5-triphosphate + H+  (cytosol)
   Genes: HMPREF9369_RS02315 or (WP_005909135.1 or HMPREF9369_RS06830)

Subsystem: Vitamin B2 metabolism